One subsystem of AGORA2 Escherichia fergusonii ECD227, a genome-scale metabolic model of Escherichia fergusonii ECD227, version 2.01: 31 reactions and 42 genes.

1. 6-phospho-beta-glucosidase, EC 3.2.1.86
   H2O + Salicin 6-phosphate -> 2-(Hydroxymethyl)phenol + D-Glucose 6-phosphate  (cytosol)
   Genes: ECD227_RS08255 or ECD227_RS03055
   MetaNetX MNXR68225

2. alpha-D-Glucose 6-phosphate ketol-isomerase, EC 5.3.1.9
   D-Glucose 6-phosphate <-> beta-D-glucose 6-phosphate  (cytosol)
   Genes: ECD227_RS02665
   MetaNetX MNXR69084

3. beta-D-Glucose 6-phosphate ketol-isomerase, EC 5.3.1.9
   beta-D-glucose 6-phosphate <-> D-Fructose 6-phosphate  (cytosol)
   Genes: ECD227_RS02665
   MetaNetX MNXR82946

4. Phosphofructokinase, EC 2.7.1.11
   ATP + D-Fructose 6-phosphate -> ADP + D-Fructose 1,6-bisphosphate + H+  (cytosol)
   Genes: 981367.3.1321_23.peg or 981367.3.3763_22.peg
   MetaNetX MNXR102507

5. Fructose-Bisphosphate Aldolase, EC 4.1.2.13
   D-Fructose 1,6-bisphosphate <-> Dihydroxyacetone phosphate + Glyceraldehyde 3-phosphate  (cytosol)
   Genes: 981367.3.2211_4.peg or 981367.3.2825_5.peg or 981367.3.3437_5.peg
   Rhea 14732; KEGG R01068; MetaNetX MNXR99459

6. Triose-Phosphate Isomerase, EC 5.3.1.1
   Dihydroxyacetone phosphate <-> Glyceraldehyde 3-phosphate  (cytosol)
   Genes: 981367.3.3760_45.peg or 981367.3.460_45.peg
   KEGG R01015; MetaNetX MNXR104918

7. Glyceraldehyde-3-Phosphate Dehydrogenase, EC 1.2.1.12, 1.2.1.59
   Glyceraldehyde 3-phosphate + NAD+ + phosphate <-> 3-Phospho-D-glyceroyl phosphate + H+ + NADH  (cytosol)
   Genes: 981367.3.1273_11.peg or 981367.3.1596_11.peg
   Rhea 10303; KEGG R01061; MetaNetX MNXR100040

8. Acylphosphatase, EC 3.6.1.7
   3-Phospho-D-glyceroyl phosphate + H2O -> 3-Phospho-D-glycerate + H+ + phosphate  (cytosol)
   Genes: ECD227_RS15860
   KEGG R01515; MetaNetX MNXR95410

9. Phosphoglycerate Kinase, EC 2.7.2.3
   3-Phospho-D-glycerate + ATP <-> 3-Phospho-D-glyceroyl phosphate + ADP  (cytosol)
   Genes: 981367.3.2826_30.peg
   Rhea 14804; KEGG R01512; MetaNetX MNXR102538

10. Phosphoglycerate Mutase, EC 5.4.2.1, 5.4.2.11, 5.4.2.12
   D-Glycerate 2-phosphate <-> 3-Phospho-D-glycerate  (cytosol)
   Genes: 981367.3.2377_33.peg or 981367.3.31_33.peg
   Rhea 15904; KEGG R01518; MetaNetX MNXR102547

11. Fructose-Bisphosphatase, EC 3.1.3.11
   D-Fructose 1,6-bisphosphate + H2O -> D-Fructose 6-phosphate + phosphate  (cytosol)
   Genes: 981367.3.2830_10.peg or 981367.3.3754_10.peg or 981367.3.4234_8.peg
   MetaNetX MNXR99465

12. Glucose-6-Phosphate Isomerase, EC 5.3.1.9
   D-Glucose 6-phosphate <-> D-Fructose 6-phosphate  (cytosol)
   Genes: 981367.3.4038_27.peg
   MetaNetX MNXR102535

13. Phosphoglucomutase, EC 5.4.2.2, 5.4.2.5, 5.4.2.8
   D-Glucose 1-phosphate <-> D-Glucose 6-phosphate  (cytosol)
   Genes: ECD227_RS09825
   KEGG R08639; MetaNetX MNXR102548

14. Salicin 6 phosphate glucohydrolase, EC 3.2.1.86
   H2O + Salicin 6-phosphate -> 2-(Hydroxymethyl)phenol + beta-D-glucose 6-phosphate  (cytosol)
   Genes: ECD227_RS19015 or (ECD227_RS03055 or ECD227_RS08255)
   MetaNetX MNXR54928

15. Arbutin 6-phosphate glucohydrolase, EC 3.2.1.86
   Arbutin 6-phosphate + H2O -> D-Glucose 6-phosphate + Hydroquinone  (cytosol)
   Genes: ECD227_RS08255 or ECD227_RS03055
   MetaNetX MNXR80352

16. Arbutin 6-phosphate glucohydrolase, EC 3.2.1.86
   Arbutin 6-phosphate + H2O -> beta-D-glucose 6-phosphate + Hydroquinone  (cytosol)
   Genes: ECD227_RS19015 or (ECD227_RS08255 or ECD227_RS03055)
   MetaNetX MNXR79708

17. Acetyl Coenzyme A Synthetase, EC 6.2.1.1
   Acetate + ATP + CoA -> Acetyl-CoA + AMP + Diphosphate  (cytosol)
   Genes: ECD227_RS01835
   Rhea 23179; KEGG R00235; MetaNetX MNXR95413

18. pyruvate dehydrogenase (dihydrolipoamide) reversible, EC 2.3.1.12
   S-Acetyldihydrolipoamide + CoA <-> Acetyl-CoA + dihydrolipoamide  (cytosol)
   Genes: ECD227_RS19970
   MetaNetX MNXR55828

19. pyruvate dehydrogenase (dihydrolipoamide dehydrogenase), EC 1.8.1.4
   dihydrolipoamide + NAD+ -> H+ + lipoamide + NADH  (cytosol)
   Genes: ECD227_RS19965 or ECD227_RS02505 or ECD227_RS19965
   MetaNetX MNXR55548

20. alcohol dehydrogenase (ethanol), EC 1.1.1.1, 1.1.1.71
   Ethanol + NAD+ <-> Acetaldehyde + H+ + NADH  (cytosol)
   Genes: ECD227_RS13955 or ECD227_RS04955 or ECD227_RS18725 or ECD227_RS13025 or ECD227_RS07010
   Rhea 25293; KEGG R00754; MetaNetX MNXR95725

21. 6-phospho-beta-glucosidase, EC 3.2.1.86
   6-Phospho-beta-D-glucosyl-(1,4)-D-glucose + H2O -> D-Glucose 6-phosphate + D-glucose  (cytosol)
   Genes: ECD227_RS03055 or ECD227_RS08255
   MetaNetX MNXR93692

22. Glucose-1-phosphatase, EC 3.1.3.10
   D-Glucose 1-phosphate + H2O <-> D-glucose + phosphate  (cytosol)
   Genes: ECD227_RS15640
   MetaNetX MNXR93648

23. aldose 1-epimerase (glucose), reversible, EC 5.1.3.3
   beta D-glucose <-> D-glucose  (cytosol)
   Genes: ECD227_RS10190
   MetaNetX MNXR93728

24. Hexokinase (D-Glucose:ATP), EC 2.7.1.1, 2.7.1.2
   ATP + D-glucose -> ADP + D-Glucose 6-phosphate + H+  (cytosol)
   Genes: ECD227_RS17330
   Rhea 17828; KEGG R00299; MetaNetX MNXR100612

25. Enolase, EC 4.2.1.11
   D-Glycerate 2-phosphate <-> H2O + Phosphoenolpyruvate  (cytosol)
   Genes: 981367.3.319_3.peg or 981367.3.4721_3.peg
   Rhea 10167; KEGG R00658; MetaNetX MNXR97932

26. Pyruvate Kinase, EC 2.7.1.40
   ADP + H+ + Phosphoenolpyruvate -> ATP + Pyruvate  (cytosol)
   Genes: 981367.3.1198_36.peg or 981367.3.1352_36.peg
   Rhea 18160; KEGG R00200; MetaNetX MNXR103371

27. L-Lactate Dehydrogenase, EC 1.1.1.27
   L-lactate + NAD+ <-> H+ + NADH + Pyruvate  (cytosol)
   Genes: ECD227_RS04880
   Rhea 23447; KEGG R00703; MetaNetX MNXR101040

28. phosphoenolpyruvate synthase, EC 2.7.9.2
   ATP + H2O + Pyruvate -> AMP + 2 H+ + Phosphoenolpyruvate + phosphate  (cytosol)
   Genes: ECD227_RS14690
   MetaNetX MNXR4414

29. fructose-1-phosphate kinase, EC 2.7.1.56
   ATP + D-Fructose 1-phosphate -> ADP + D-Fructose 1,6-bisphosphate + H+  (cytosol)
   Genes: ECD227_RS10620 and unknown gene
   MetaNetX MNXR2301

30. ATPD-glucose 6-phosphotransferase, EC 2.7.1.1
   ATP + beta D-glucose -> ADP + beta-D-glucose 6-phosphate + H+  (cytosol)
   Genes: ECD227_RS17330
   MetaNetX MNXR5673

31. Phosphofructokinase, EC 2.7.1.11
   ATP + D-Tagatose 6-phosphate -> ADP + H+ + D-Tagatose 1,6-biphosphate  (cytosol)
   Genes: (unknown gene and ECD227_RS10620) or ECD227_RS03930
   MetaNetX MNXR4173

Subsystem: Glycolysis/gluconeogenesis